Pathway: Cationic antimicrobial peptide (CAMP) resistance - Treponema pallidum subsp. pertenue CDC2
KEGG pathway tpc01503
Organism: Treponema pallidum subsp. pertenue CDC2 (Prokaryotes > Bacteria > Spirochaetota > Treponema)
The steps and any description are KEGG's general ones. This genome's genes are matched to them by orthology.
Class: Human Diseases > Drug resistance: antimicrobial

Genes:
- amiC (TPECDC2_0247): N-acetylmuramoyl-L-alanine amidase [K01448; EC 3.5.1.28]
- TPECDC2_0947: peptidylprolyl isomerase [K03767; EC 5.2.1.8]
- macA (TPECDC2_0965): membrane-fusion protein [K03585]
